2-Acyl-sn-glycero-3-phosphoethanolamine (N-C12:0) metabolism (SMP0678158)

Organism: Escherichia coli K-12
Category: Metabolite Pathway / Metabolic
Propagated by homology from SMP0653513

Description:
The metabolism of 1-Acyl-sn-glycero-3-phosphoethanolamine compounds represents a tightly coordinated sequence of biosynthetic and degradative processes that connect lipid metabolism with central carbon pathways such as glycolysis. The pathway typically begins with the formation of glycerol 3-phosphate, generated through the NADPH-dependent reduction of dihydroxyacetone phosphate (DHAP) by glycerol-3-phosphate dehydrogenase, linking the lipid pathway to glycolytic intermediates. This glycerol 3-phosphate then serves as a foundational scaffold for phospholipid biosynthesis. In the first acylation step, glycerol-3-phosphate acyltransferase transfers an acyl group from a corresponding acyl-CoA (such as lauroyl-, myristoyl-, or palmitoyl-CoA) to the sn-1 position, producing a lysophosphatidic acid (LysoPA) species. A second acyl chain, typically unsaturated, is added at the sn-2 position by 1-acylglycerol-3-phosphate O-acyltransferase, forming a fully acylated phosphatidic acid (PA). This PA is then activated by CDP-diglyceride synthetase using cytidine triphosphate (CTP) to yield CDP-diacylglycerol (CDP-DG), a key intermediate in the biosynthesis of phospholipids. Through the action of phosphatidylserine synthase, L-serine is incorporated to form phosphatidylserine (PS), which is subsequently decarboxylated by phosphatidylserine decarboxylase to produce phosphatidylethanolamine (PE). This PE can then undergo N-acylation of its ethanolamine headgroup, catalyzed by phospholipase A1, which transfers an additional acyl group (often saturated) from an acyl-CoA to form 1-Acyl-sn-glycero-3-phosphoethanolamine (N-acyl-PE). At this point, the N-acyl-PE molecule may function as a membrane-associated signaling or structural lipid. However, it can also be routed back into central metabolism. Glycerophosphoryl diester phosphodiesterase hydrolyzes the compound to yield 1-acyl-sn-glycerol 3-phosphate, ethanolamine, and a proton. The liberated ethanolamine is further catabolized by ethanolamine ammonia-lyase, which converts it into acetaldehyde and ammonia. Acetaldehyde is then oxidized by acetaldehyde dehydrogenase in the presence of NAD⁺ and Coenzyme A to form acetyl-CoA, a core metabolic intermediate that feeds directly into the TCA cycle or glycolysis via the acetyl-CoA.

References:
PMID 8041620, PMID 9278503, PMID 16738553, PMID 10074094, PMID 6251087, PMID 6997313, PMID 1557036, PMID 2995358, PMID 2002065, PMID 9205837, PMID 3042771, PMID 7610040, PMID 1851953, PMID 2829735, PMID 9098055